One subsystem of SRR9275463.asm1 (Gibbons-Lab/2021_microbiome_course_data), a genome-scale metabolic model of an organism or community that the file does not name: 28 reactions and 19 genes.
The model file names no subsystems; reactions are grouped by the subsystem or pathway that their identifiers have in BiGG, VMH, KEGG or MetaCyc, so a group may be only a fragment of its pathway.

1. Acireductone dioxygenase, EC 1.13.11.54
   1,2-Dihydroxy-5-(methylthio)pent-1-en-3-one + O2 => 4-Methylthio-2-oxobutanoate + Formate + H+  (cytosol)

2. Methionine transaminase, EC 2.6.1.5, 2.6.1.57
   4-Methylthio-2-oxobutanoate + L-Glutamate <=> 2-Oxoglutarate + H+ + L-Methionine  (cytosol)
   Genes: k141_69_44

3. Methionine adenosyltransferase, EC 2.5.1.6
   ATP + H2O + L-Methionine => S-Adenosyl-L-methionine + Phosphate + Diphosphate  (cytosol)
   Genes: k141_77_156

4. Cytosine 5 methyltransferase, EC 2.1.1.37
   S-Adenosyl-L-methionine + Cytosine <=> 5-Methylcytosine + S-Adenosyl-L-homocysteine + H+  (cytosol)
   Genes: k141_39_2

5. S-adenosylhomocysteine nucleosidase, EC 3.2.2.9
   S-Adenosyl-L-homocysteine + H2O => Adenine + S-Ribosyl-L-homocysteine  (cytosol)
   Genes: k141_30_3 or k141_35_78

6. S-ribosylhomocysteine cleavage enzyme, EC 4.4.1.21
   S-Ribosyl-L-homocysteine => 4,5-dihydroxy-2,3-pentanedione + L-Homocysteine  (cytosol)
   Genes: k141_30_8

7. Adenosylhomocysteinase, EC 3.3.1.1
   S-Adenosyl-L-homocysteine + H2O <=> Adenosine + L-Homocysteine  (cytosol)
   Genes: k141_42_136

8. Cystathionine beta synthase, EC 4.2.1.22
   L-Homocysteine + L-Serine => L-Cystathionine + H2O  (cytosol)
   Genes: k141_30_12

9. Cystathionine g lyase, EC 4.4.1.1
   L-Cystathionine + H2O => 2-Oxobutanoate + L-Cysteine + Ammonium  (cytosol)
   Genes: k141_30_11 or k141_77_49

10. Metb1 (rev), EC 2.5.1.48
   O Acetyl L homoserine + L-Cysteine <=> Acetate + L-Cystathionine + H+  (cytosol)
   Genes: k141_30_11 or k141_77_49

11. HCYSS2
   Acetate + H+ + L-Homocysteine + Sulfite + Oxidized thioredoxin => O Acetyl L homoserine + Reduced thioredoxin + Thiosulfate  (cytosol)
   Genes: k141_29_32

12. O acetylhomoserine  thiol  lyase, EC 2.5.1.49
   O Acetyl L homoserine + Methanethiol => Acetate + H+ + L-Methionine  (cytosol)
   Genes: k141_29_32

13. Methionine g lyase, EC 4.4.1.11
   H2O + L-Methionine => 2-Oxobutanoate + Methanethiol + Ammonium  (cytosol)
   Genes: k141_29_32 or k141_30_11

14. MS_1
   L-Homocysteine + 5 Methyltetrahydropteroyltri L glutamate C25H36N8O12 <=> Tetrahydropteroyltri L glutamate C24H34N8O12 + L-Methionine  (cytosol)
   Genes: k141_42_55

15. O acetylhomoserine  thiol  lyase, EC 2.5.1.49
   O Acetyl L homoserine + Hydrogen sulfide => Acetate + H+ + L-Homocysteine  (cytosol)
   Genes: k141_29_32 or k141_30_11

16. Homocysteine S-methyltransferase, EC 2.1.1.10
   S-Adenosyl-L-methionine + L-Homocysteine => S-Adenosyl-L-homocysteine + H+ + L-Methionine  (cytosol)
   Genes: k141_2_25

17. Homocysteine Methyltransferase, EC 2.1.1.10
   L-Homocysteine + S-Methyl-L-methionine => H+ + 2 L-Methionine  (cytosol)

18. Methionine synthase, EC 2.1.1.13
   5-Methyltetrahydrofolate + L-Homocysteine => H+ + L-Methionine + 5,6,7,8-Tetrahydrofolate  (cytosol)
   Genes: k141_54_184

19. 5 methyltetrahydropteroyltriglutamate homocysteine S methyltransferase, EC 2.1.1.14
   L-Homocysteine + 5 Methyltetrahydropteroyltri L glutamate C25H36N8O12 => Tetrahydropteroyltri L glutamate C24H34N8O12 + L-Methionine  (cytosol)
   Genes: k141_54_184

20. O succinylhomoserine lyase  H2S, EC 2.5.1.-, 2.5.1.48
   Hydrogen sulfide + O-Succinyl-L-homoserine <=> L-Homocysteine + Succinate + H+  (cytosol)
   Genes: k141_30_11

21. O-succinylhomoserine lyase (H2S), EC 2.5.1.-, 2.5.1.48
   Hydrogen sulfide + O-Succinyl-L-homoserine <=> H+ + L-Homocysteine + Succinate  (cytosol)
   Genes: k141_29_32 or k141_30_11

22. L-methionine-S-oxide reductase, EC 1.8.4.13, 1.8.4.14
   L-Methionine Sulfoxide + Reduced thioredoxin => H2O + L-Methionine + Oxidized thioredoxin  (cytosol)
   Genes: k141_69_104

23. L-methionine-R-sulfoxide reductase, EC 1.8.4.14
   L-methionine-R-sulfoxide + Reduced thioredoxin => H2O + L-Methionine + Oxidized thioredoxin  (cytosol)
   Genes: k141_69_104

24. Cystathionine b-lyase, EC 4.4.1.8
   L-Cystathionine + H2O => L-Homocysteine + Ammonium + Pyruvate  (cytosol)
   Genes: k141_20_23 or k141_30_11 or k141_54_168 or k141_77_165 or k141_77_49

25. O-succinylhomoserine lyase (L-cysteine), EC 2.5.1.48
   L-Cysteine + O-Succinyl-L-homoserine => L-Cystathionine + H+ + Succinate  (cytosol)
   Genes: k141_29_32 or k141_30_11 or k141_77_49

26. Homoserine O trans acetylase, EC 2.3.1.31
   Acetyl-CoA + L-Homoserine => O Acetyl L homoserine + CoA  (cytosol)
   Genes: k141_24_121 or k141_29_32

27. Homoserine O-succinyltransferase, EC 2.3.1.46
   L-Homoserine + Succinyl-CoA => CoA + O-Succinyl-L-homoserine  (cytosol)
   Genes: k141_24_121

28. O succinylhomoserine lyase  elimination   reversible, EC 2.5.1.48, 4.2.99.9
   H2O + O-Succinyl-L-homoserine => 2-Oxobutanoate + H+ + Ammonium + Succinate  (cytosol)
   Genes: k141_30_11

Genes: k141_30_3, k141_35_78, k141_42_136, k141_29_32, k141_30_11, k141_69_44, k141_77_49, k141_20_23, k141_54_168, k141_77_165, k141_30_12, k141_39_2, k141_2_25, k141_24_121, k141_77_156, k141_54_184, k141_69_104, k141_42_55, k141_30_8

Subsystem: Methionine Metabolism